Cardiolipin Biosynthesis CL(10:0/14:0/i-21:0/a-25:0) (SMP0177790, PW179482)

Organism: Homo sapiens
Category: Metabolic

Reactions among these elements
1. Dihydroxyacetone phosphate + NADH => Glycerol 3-phosphate + NAD; catalysed by Glycerol-3-phosphate dehydrogenase [NAD(+)], cytoplasmic (GPD1)
2. Decanoyl-CoA + Glycerol 3-phosphate => Coenzyme A + LysoPA(10:0/0:0); catalysed by Glycerol-3-phosphate acyltransferase (GPAM), glycerol-3-phosphate acyltransferase
3. LysoPA(10:0/0:0) + Tetradecanoyl-CoA  => Coenzyme A + PA(10:0/14:0); catalysed by 1-Acyl-sn-glycerol-3-phosphate acyltransferase epsilon

Proteins
Glycerol-3-phosphate dehydrogenase [NAD(+)], cytoplasmic (GPD1, P21695); 1-Acyl-sn-glycerol-3-phosphate acyltransferase epsilon (AGPAT5, Q9NUQ2); Phosphatidate cytidylyltransferase 2 (CDS2, O95674); CDP-diacylglycerol--glycerol-3-phosphate 3-phosphatidyltransferase, mitochondrial (PGS1, Q32NB8); Phosphatidylglycerophosphatase and protein-tyrosine phosphatase 1 (PTPMT1, Q8WUK0); Cardiolipin synthase (CRLS1, Q9UJA2); Glycerol-3-phosphate acyltransferase

Genes in the diagram
GPAM

Metabolites
CDP-DG(10:0/14:0); CDP-DG(i-21:0/a-25:0); Coenzyme A; Cytidine monophosphate; Cytidine triphosphate; Decanoyl-CoA; Dihydroxyacetone phosphate; Glycerol 3-phosphate; Hydrogen Ion; LysoPA(10:0/0:0); NAD; NADH; PA(10:0/14:0); PG(16:0/16:0); PGP(10:0/14:0); Phosphate; Pyrophosphate; Tetradecanoyl-CoA ; Water

Description
Cardiolipin (CL) is an important component of the inner mitochondrial membrane where it constitutes about 20% of the total lipid composition. It is essential for the optimal function of numerous enzymes that are involved in mitochondrial energy metabolism (Wikipedia). Cardiolipin biosynthesis occurs mainly in the mitochondria, but there also exists an alternative synthesis route for CDP-diacylglycerol that takes place in the endoplasmic reticulum. This second route may supplement this pathway. All membrane-localized enzymes are coloured dark green in the image. First, dihydroxyacetone phosphate (or glycerone phosphate) from glycolysis is used by the cytosolic enzyme glycerol-3-phosphate dehydrogenase [NAD(+)] to synthesize sn-glycerol 3-phosphate. Second, the mitochondrial outer membrane enzyme glycerol-3-phosphate acyltransferase esterifies an acyl-group to the sn-1 position of sn-glycerol 3-phosphate to form 1-acyl-sn-glycerol 3-phosphate (lysophosphatidic acid or LPA). Third, the enzyme 1-acyl-sn-glycerol-3-phosphate acyltransferase converts LPA into phosphatidic acid (PA or 1,2-diacyl-sn-glycerol 3-phosphate) by esterifying an acyl-group to the sn-2 position of the glycerol backbone. PA is then transferred to the inner mitochondrial membrane to continue cardiolipin synthesis. Fourth, magnesium-dependent phosphatidate cytidylyltransferase catalyzes the conversion of PA into CDP-diacylglycerol. Fifth, CDP-diacylglycerol--glycerol-3-phosphate 3-phosphatidyltransferase synthesizes phosphatidylglycerophosphate (PGP). Sixth, phosphatidylglycerophosphatase and protein-tyrosine phosphatase dephosphorylates PGP to form phosphatidylglycerol (PG). Last, cardiolipin synthase catalyzes the synthesis of cardiolipin by transferring a phosphatidyl group from a second CDP-diacylglycerol to PG. It requires a divalent metal cation cofactor.

References
PMID 16678169, PMID 21173190, PMID 22409430, PMID 16460752, PMID 24549054, PMID 7772607, PMID 14702039, PMID 17974005